# Butanoate metabolism - Streptococcus pyogenes MGAS2096 (serotype M12)
KEGG pathway spj00650
Organism: Streptococcus pyogenes MGAS2096 (serotype M12) (Prokaryotes > Bacteria > Bacilli > Streptococcus)
Genes are placed on KEGG's reference pathway by orthology. The organism may not use every step.
Class: Metabolism > Carbohydrate metabolism

[Ketone body biosynthesis, acetyl-CoA => acetoacetate/3-hydroxybutyrate/acetone (module M00088, partly present)]
Step 1: Acetyl-CoA <=> Acetoacetyl-CoA. 2 Acetyl-CoA <=> CoA + Acetoacetyl-CoA (R00238, EC 2.3.1.9). Catalysed by acetyl-CoA C-acetyltransferase: atoB (MGAS2096_Spy1365), MGAS2096_Spy0123, MGAS2096_Spy0451.
Step 2: Acetoacetyl-CoA + Acetyl-CoA => (S)-3-Hydroxy-3-methylglutaryl-CoA. (S)-3-Hydroxy-3-methylglutaryl-CoA + CoA <=> Acetyl-CoA + H2O + Acetoacetyl-CoA (R01978, EC 2.3.3.10). Catalysed by hydroxymethylglutaryl-CoA synthase: mvaS1 (MGAS2096_Spy0759).
Step 3: (S)-3-Hydroxy-3-methylglutaryl-CoA => Acetoacetate + Acetyl-CoA. Reaction R01360. No gene is listed for this step.
Step 4: Acetoacetate <=> (R)-3-Hydroxybutanoate. (R)-3-Hydroxybutanoate + NAD+ <=> Acetoacetate + NADH + H+ (R01361, EC 1.1.1.30). Catalysed by 3-hydroxybutyrate dehydrogenase: MGAS2096_Spy1368.
Step 5: From the product of step 3: Acetoacetate => Acetone. Reaction R01366. No gene is listed for this step.

[Further reactions]
  Succinate semialdehyde => Succinate. Succinate semialdehyde + NAD+ + H2O <=> Succinate + NADH + H+ (R00713, EC 1.2.1.16). Catalysed by succinate-semialdehyde dehydrogenase / glutarate-semialdehyde dehydrogenase: gabD (MGAS2096_Spy0861).
  Succinate semialdehyde => Succinate. Succinate semialdehyde + NADP+ + H2O <=> Succinate + NADPH + H+ (R00714, EC 1.2.1.16, 1.2.1.79). Catalysed by succinate-semialdehyde dehydrogenase / glutarate-semialdehyde dehydrogenase: gabD.
  Acetoacetyl-CoA <=> Acetoacetate. Acetoacetyl-CoA + Acetate <=> Acetoacetate + Acetyl-CoA (R01359, EC 2.8.3.8). Catalysed by acetate CoA/acetoacetate CoA-transferase alpha subunit: atoD1 (MGAS2096_Spy1366), atoD2 (MGAS2096_Spy0124); acetate CoA/acetoacetate CoA-transferase beta subunit: atoA (MGAS2096_Spy1367), MGAS2096_Spy0125.
  Propan-2-ol <=> Acetone. Propan-2-ol + NAD+ <=> Acetone + NADH + H+ (R10703, EC 1.1.1.-). Catalysed by alcohol dehydrogenase: MGAS2096_Spy0909.
  Pyruvate => Acetyl-CoA. Acetyl-CoA + Formate <=> CoA + Pyruvate (R00212, EC 2.3.1.54). Catalysed by formate C-acetyltransferase: pfl (MGAS2096_Spy1594).
  (R)-Acetoin <=> (R,R)-Butane-2,3-diol. (R,R)-Butane-2,3-diol + NAD+ <=> (R)-Acetoin + NADH + H+ (R02946, EC 1.1.1.4). Catalysed by meso-butanediol dehydrogenase / (S,S)-butanediol dehydrogenase / diacetyl reductase: MGAS2096_Spy0546.
  Diacetyl => (R)-Acetoin. (R)-Acetoin + NAD+ <=> Diacetyl + NADH + H+ (R02855, EC 1.1.1.303). Catalysed by meso-butanediol dehydrogenase / (S,S)-butanediol dehydrogenase / diacetyl reductase: MGAS2096_Spy0546.
  Diacetyl => (S)-Acetoin. Diacetyl + NADH + H+ <=> (S)-Acetoin + NAD+ (R09078, EC 1.1.1.304). Catalysed by meso-butanediol dehydrogenase / (S,S)-butanediol dehydrogenase / diacetyl reductase: MGAS2096_Spy0546.
  (S)-Acetoin <=> (S,S)-Butane-2,3-diol. (S,S)-Butane-2,3-diol + NAD+ <=> (S)-Acetoin + NADH + H+ (R03707, EC 1.1.1.76). Catalysed by meso-butanediol dehydrogenase / (S,S)-butanediol dehydrogenase / diacetyl reductase: MGAS2096_Spy0546.
  Butanal => Butanoyl-CoA. Butanal + CoA + NAD+ <=> Butanoyl-CoA + NADH + H+ (R01172, EC 1.2.1.10). Catalysed by acetaldehyde dehydrogenase / alcohol dehydrogenase: MGAS2096_Spy0041.
  Butanoyl-CoA <=> Butanoic acid. Butanoyl-CoA + Acetate <=> Butanoic acid + Acetyl-CoA (R01179, EC 2.8.3.8). Catalysed by acetate CoA/acetoacetate CoA-transferase alpha subunit: atoD1, atoD2; acetate CoA/acetoacetate CoA-transferase beta subunit: atoA, MGAS2096_Spy0125.
  meso-2,3-Butanediol <=> (R)-Acetoin. meso-2,3-Butanediol + NAD+ <=> (R)-Acetoin + NADH + H+ (R10505, EC 1.1.1.-). Catalysed by meso-butanediol dehydrogenase / (S,S)-butanediol dehydrogenase / diacetyl reductase: MGAS2096_Spy0546.
